Cardiolipin Biosynthesis CL(a-13:0/15:0/i-16:0/22:0) (SMP0311344)

Organism: Mus musculus
Category: Metabolite Pathway / Metabolic

Summary:
Cardiolipin (CL) is an important component of the inner mitochondrial membrane where it constitutes about 20% of the total lipid composition. It is essential for the optimal function of numerous enzymes that are involved in mitochondrial energy metabolism (Wikipedia). Cardiolipin biosynthesis occurs mainly in the mitochondria, but there also exists an alternative synthesis route for CDP-diacylglycerol that takes place in the endoplasmic reticulum. This second route may supplement this pathway. All membrane-localized enzymes are coloured dark green in the image. First, dihydroxyacetone phosphate (or glycerone phosphate) from glycolysis is used by the cytosolic enzyme glycerol-3-phosphate dehydrogenase [NAD(+)] to synthesize sn-glycerol 3-phosphate. Second, the mitochondrial outer membrane enzyme glycerol-3-phosphate acyltransferase esterifies an acyl-group to the sn-1 position of sn-glycerol 3-phosphate to form 1-acyl-sn-glycerol 3-phosphate (lysophosphatidic acid or LPA). Third, the enzyme 1-acyl-sn-glycerol-3-phosphate acyltransferase converts LPA into phosphatidic acid (PA or 1,2-diacyl-sn-glycerol 3-phosphate) by esterifying an acyl-group to the sn-2 position of the glycerol backbone. PA is then transferred to the inner mitochondrial membrane to continue cardiolipin synthesis. Fourth, magnesium-dependent phosphatidate cytidylyltransferase catalyzes the conversion of PA into CDP-diacylglycerol. Fifth, CDP-diacylglycerol--glycerol-3-phosphate 3-phosphatidyltransferase synthesizes phosphatidylglycerophosphate (PGP). Sixth, phosphatidylglycerophosphatase and protein-tyrosine phosphatase dephosphorylates PGP to form phosphatidylglycerol (PG). Last, cardiolipin synthase catalyzes the synthesis of cardiolipin by transferring a phosphatidyl group from a second CDP-diacylglycerol to PG. It requires a divalent metal cation cofactor.

References:
PMID 3027100, PMID 3755721, PMID 3015943, PMID 1721057, PMID 16682971, PMID 16141072